One subsystem of SRR9275060.asm1 (Gibbons-Lab/2021_microbiome_course_data), a genome-scale metabolic model of an organism or community that the file does not name: 15 reactions and 17 genes.
The model file names no subsystems; reactions are grouped by the subsystem or pathway that their identifiers have in BiGG, VMH, KEGG or MetaCyc, so a group may be only a fragment of its pathway.

1. Glucose 6-phosphate dehydrogenase, EC 1.1.1.363, 1.1.1.49
   D-Glucose 6-phosphate + Nicotinamide adenine dinucleotide phosphate <-> 6-phospho-D-glucono-1,5-lactone + H+ + Nicotinamide adenine dinucleotide phosphate - reduced  (cytosol)
   Genes: k141_101_66
   Rhea 15841, 15842; KEGG R00835; MetaNetX MNXR99907

2. 6-phosphogluconolactonase, EC 3.1.1.31
   6-phospho-D-glucono-1,5-lactone + H2O -> 6-Phospho-D-gluconate + H+  (cytosol)
   Genes: k141_101_66 or k141_101_67 or k141_151_18 or k141_21_2
   Rhea 12556, 12557; KEGG R02035; MetaNetX MNXR102539

3. 6-phosphogluconate dehydratase, EC 4.2.1.12
   6-Phospho-D-gluconate -> 2-Dehydro-3-deoxy-D-gluconate 6-phosphate + H2O  (cytosol)
   Genes: k141_188_93
   Rhea 17277, 17278; KEGG R02036; MetaNetX MNXR97898

4. 2-dehydro-3-deoxy-phosphogluconate aldolase, EC 4.1.2.14, 4.1.2.55
   2-Dehydro-3-deoxy-D-gluconate 6-phosphate -> Glyceraldehyde 3-phosphate + Pyruvate  (cytosol)
   Rhea 17089, 17090; KEGG R05605; MetaNetX MNXR97897

5. Transaldolase, EC 2.2.1.2
   Glyceraldehyde 3-phosphate + Sedoheptulose 7-phosphate <-> D-Erythrose 4-phosphate + D-Fructose 6-phosphate  (cytosol)
   Genes: k141_24_106
   Rhea 17053, 17054; KEGG R01827; MetaNetX MNXR104715

6. Sedoheptulose 1,7-bisphosphate D-glyceraldehyde-3-phosphate-lyase, EC 4.1.2.13
   Sedoheptulose 1,7-bisphosphate <-> Dihydroxyacetone phosphate + D-Erythrose 4-phosphate  (cytosol)
   Genes: k141_105_55
   Rhea 30167, 30168; KEGG R01829; MetaNetX MNXR99461

7. Transketolase, EC 2.2.1.1
   D-Erythrose 4-phosphate + D-Xylulose 5-phosphate <-> D-Fructose 6-phosphate + Glyceraldehyde 3-phosphate  (cytosol)
   Genes: k141_157_120 or k141_176_74 or k141_176_75 or (k141_176_74 and k141_176_75)
   Rhea 27626, 27627; KEGG R01830; MetaNetX MNXR104869

8. Transketolase, EC 2.2.1.1
   Alpha-D-Ribose 5-phosphate + D-Xylulose 5-phosphate <-> Glyceraldehyde 3-phosphate + Sedoheptulose 7-phosphate  (cytosol)
   Genes: k141_157_120 or k141_176_74 or k141_176_75 or (k141_176_74 and k141_176_75)
   MetaNetX MNXR104868

9. Phosphofructokinase (s7p), EC 2.7.1.11
   ATP + Sedoheptulose 7-phosphate -> ADP + H+ + Sedoheptulose 1,7-bisphosphate  (cytosol)
   Genes: k141_111_71 or k141_99_153
   Rhea 31443, 31444; KEGG R01843; MetaNetX MNXR102510

10. Sedoheptulose-bisphosphatase, EC 3.1.3.11, 3.1.3.37
   H2O + Sedoheptulose 1,7-bisphosphate -> Phosphate + Sedoheptulose 7-phosphate  (cytosol)
   Genes: k141_168_55
   Rhea 17461, 17462; KEGG R01845; MetaNetX MNXR104279

11. Phosphogluconate dehydrogenase, EC 1.1.1.351, 1.1.1.44
   6-Phospho-D-gluconate + Nicotinamide adenine dinucleotide phosphate -> CO2 + Nicotinamide adenine dinucleotide phosphate - reduced + D-Ribulose 5-phosphate  (cytosol)
   Genes: k141_101_65
   Rhea 10116, 10117; KEGG R01528; MetaNetX MNXR100389

12. Ribulose 5-phosphate 3-epimerase, EC 5.1.3.1
   D-Ribulose 5-phosphate <-> D-Xylulose 5-phosphate  (cytosol)
   Genes: k141_31_68
   Rhea 13677, 13678; KEGG R01529; MetaNetX MNXR104083

13. Ribose-5-phosphate isomerase, EC 5.3.1.6
   Alpha-D-Ribose 5-phosphate <-> D-Ribulose 5-phosphate  (cytosol)
   Genes: k141_157_119
   MetaNetX MNXR104084

14. Glucose 6 phosphate isomerase, EC 5.1.3.15, 5.3.1.9
   D-Glucose 6-phosphate <-> Beta D glucose 6 phosphate  (cytosol)
   Genes: k141_21_13
   MetaNetX MNXR99909

15. Beta-D-Glucose-6-phosphate NADP+ 1-oxoreductase, EC 1.1.1.363, 1.1.1.49
   Beta D glucose 6 phosphate + Nicotinamide adenine dinucleotide phosphate -> 6-phospho-D-glucono-1,5-lactone + H+ + Nicotinamide adenine dinucleotide phosphate - reduced  (cytosol)
   Genes: k141_101_66
   KEGG R02736; MetaNetX MNXR99903

Subsystem: Pentose phosphate pathway